Cardiolipin Biosynthesis CL(22:6(4Z,7Z,10Z,13Z,16Z,19Z)/18:1(11Z)/22:6(4Z,7Z,10Z,13Z,16Z,19Z)/22:5(4Z,7Z,10Z,13Z,16Z)) (SMP0072606, PW073622)

Organism: Mus musculus
Category: Metabolic

Description:
Cardiolipin (CL) is an important component of the inner mitochondrial membrane where it constitutes about 20% of the total lipid composition. It is essential for the optimal function of numerous enzymes that are involved in mitochondrial energy metabolism (Wikipedia). Cardiolipin biosynthesis occurs mainly in the mitochondria, but there also exists an alternative synthesis route for CDP-diacylglycerol that takes place in the endoplasmic reticulum. This second route may supplement this pathway. All membrane-localized enzymes are coloured dark green in the image. First, dihydroxyacetone phosphate (or glycerone phosphate) from glycolysis is used by the cytosolic enzyme glycerol-3-phosphate dehydrogenase [NAD(+)] to synthesize sn-glycerol 3-phosphate. Second, the mitochondrial outer membrane enzyme glycerol-3-phosphate acyltransferase esterifies an acyl-group to the sn-1 position of sn-glycerol 3-phosphate to form 1-acyl-sn-glycerol 3-phosphate (lysophosphatidic acid or LPA). Third, the enzyme 1-acyl-sn-glycerol-3-phosphate acyltransferase converts LPA into phosphatidic acid (PA or 1,2-diacyl-sn-glycerol 3-phosphate) by esterifying an acyl-group to the sn-2 position of the glycerol backbone. PA is then transferred to the inner mitochondrial membrane to continue cardiolipin synthesis. Fourth, magnesium-dependent phosphatidate cytidylyltransferase catalyzes the conversion of PA into CDP-diacylglycerol. Fifth, CDP-diacylglycerol--glycerol-3-phosphate 3-phosphatidyltransferase synthesizes phosphatidylglycerophosphate (PGP). Sixth, phosphatidylglycerophosphatase and protein-tyrosine phosphatase dephosphorylates PGP to form phosphatidylglycerol (PG). Last, cardiolipin synthase catalyzes the synthesis of cardiolipin by transferring a phosphatidyl group from a second CDP-diacylglycerol to PG. It requires a divalent metal cation cofactor.

Reactions:
1. NADH + Dihydroxyacetone phosphate + Hydrogen Ion => NAD + Glycerol 3-phosphate; enzyme: Glycerol-3-phosphate dehydrogenase [NAD(+)], cytoplasmic (Gpd1)
2. Docosahexaenoyl-CoA + Glycerol 3-phosphate => Coenzyme A + LPA(22:6(4Z,7Z,10Z,13Z,16Z,19Z)/0:0); enzyme: Glycerol-3-phosphate acyltransferase 1, mitochondrial (Gpam)
3. LPA(22:6(4Z,7Z,10Z,13Z,16Z,19Z)/0:0) + cis-Vaccenoyl-CoA => Coenzyme A + PA(22:6(4Z,7Z,10Z,13Z,16Z,19Z)/18:1(11Z)); enzyme: 1-acyl-sn-glycerol-3-phosphate acyltransferase epsilon (Agpat5)
4. Transport: PA(22:6(4Z,7Z,10Z,13Z,16Z,19Z)/18:1(11Z)) [Mitochondrial Outer Membrane] => PA(22:6(4Z,7Z,10Z,13Z,16Z,19Z)/18:1(11Z)) [Mitochondrial Inner Membrane]
5. Cytidine triphosphate + PA(22:6(4Z,7Z,10Z,13Z,16Z,19Z)/18:1(11Z)) => CDP-DG(22:6(4Z,7Z,10Z,13Z,16Z,19Z)/18:1(11Z)) + Pyrophosphate; enzyme: Phosphatidate cytidylyltransferase 2 (Cds2); EC 2.7.7.41
6. CDP-DG(22:6(4Z,7Z,10Z,13Z,16Z,19Z)/18:1(11Z)) + Glycerol 3-phosphate => PGP(22:6(4Z,7Z,10Z,13Z,16Z,19Z)/18:1(11Z)) + Cytidine monophosphate; enzyme: CDP-diacylglycerol--glycerol-3-phosphate 3-phosphatidyltransferase, mitochondrial (Pgs1); EC 2.7.8.5
7. PGP(22:6(4Z,7Z,10Z,13Z,16Z,19Z)/18:1(11Z)) + Water => PG(22:6(4Z,7Z,10Z,13Z,16Z,19Z)/18:1(11Z)) + Phosphate; enzyme: Phosphatidylglycerophosphatase and protein-tyrosine phosphatase 1 (Ptpmt1)
8. PG(22:6(4Z,7Z,10Z,13Z,16Z,19Z)/18:1(11Z)) + CDP-DG(22:6(4Z,7Z,10Z,13Z,16Z,19Z)/22:5(4Z,7Z,10Z,13Z,16Z)) => Cytidine monophosphate + CL(22:6(4Z,7Z,10Z,13Z,16Z,19Z)/18:1(11Z)/22:6(4Z,7Z,10Z,13Z,16Z,19Z)/22:5(4Z,7Z,10Z,13Z,16Z)); enzyme: Cardiolipin synthase (CMP-forming) (Crls1)

Linked pathways:
Glycolysis via Dihydroxyacetone phosphate

Proteins:
Glycerol-3-phosphate acyltransferase 1, mitochondrial (Gpam, Q61586); Phosphatidylglycerophosphatase and protein-tyrosine phosphatase 1 (Ptpmt1, Q66GT5); CDP-diacylglycerol--glycerol-3-phosphate 3-phosphatidyltransferase, mitochondrial (Pgs1, Q8BHF7); Phosphatidate cytidylyltransferase 2 (Cds2, Q99L43); 1-acyl-sn-glycerol-3-phosphate acyltransferase epsilon (Agpat5, Q9D1E8); Cardiolipin synthase (CMP-forming) (Crls1, Q80ZM8); Glycerol-3-phosphate dehydrogenase [NAD(+)], cytoplasmic (Gpd1, P13707)

Metabolites:
CDP-DG(22:6(4Z,7Z,10Z,13Z,16Z,19Z)/18:1(11Z)); CDP-DG(22:6(4Z,7Z,10Z,13Z,16Z,19Z)/22:5(4Z,7Z,10Z,13Z,16Z)); CL(22:6(4Z,7Z,10Z,13Z,16Z,19Z)/18:1(11Z)/22:6(4Z,7Z,10Z,13Z,16Z,19Z)/22:5(4Z,7Z,10Z,13Z,16Z)); Coenzyme A; Cytidine monophosphate; Cytidine triphosphate; Dihydroxyacetone phosphate; Docosahexaenoyl-CoA; Glycerol 3-phosphate; Hydrogen Ion; LPA(22:6(4Z,7Z,10Z,13Z,16Z,19Z)/0:0); NAD; NADH; PA(22:6(4Z,7Z,10Z,13Z,16Z,19Z)/18:1(11Z)); PG(22:6(4Z,7Z,10Z,13Z,16Z,19Z)/18:1(11Z)); PGP(22:6(4Z,7Z,10Z,13Z,16Z,19Z)/18:1(11Z)); Phosphate; Pyrophosphate; Water; cis-Vaccenoyl-CoA